Pyruvate metabolism in Ruminococcus obeum A2 162
Subsystem of AGORA2 Ruminococcus obeum A2 162, a genome-scale metabolic model of Ruminococcus obeum A2 162, version 2.01. It holds 19 reactions and 25 genes.

- Aminoacetaldehyde + H2O + NAD+ <=> Glycine + 2 H+ + NADH in the cytosol. aldehyde dehydrogenase (aminoacetaldehyde, nad[c]) (EC 1.2.1.3), encoded by 657314.3.peg.2367. MetaNetX MNXR27865.
- Acetaldehyde + CoA + NAD+ <=> Acetyl-CoA + H+ + NADH in the cytosol. acetaldehyde dehydrogenase (acetylating) (EC 1.2.1.10), encoded by 657314.3.peg.1337. MetaNetX MNXR353.
- Acetyl-CoA + Carboxybiotin-carboxyl-carrier protein => Holocarboxylase (biotin covalent bound to Lys residue of apoC) + Malonyl-CoA in the cytosol. Acetyl-CoA:carbon-dioxide ligase (ADP-forming) (EC 6.4.1.2), encoded by 657314.3.peg.2400 or (657314.3.peg.2400 and 657314.3.peg.67). MetaNetX MNXR48676.
- Acetyl-CoA + CO2 + Reduced ferredoxin <=> CoA + Oxidized ferredoxin + H+ + Pyruvate in the cytosol. Pyruvate-flavodoxin oxidoreductase (EC 1.2.7.-) (EC 1.2.7.1), encoded by 657314.3.peg.2959. MetaNetX MNXR84837.
- D-lactate + NAD+ <=> H+ + NADH + Pyruvate in the cytosol. D-Lactate Dehydrogenase (EC 1.1.1.28), encoded by 657314.3.peg.2373. Rhea 16372; KEGG R00704; MetaNetX MNXR101037.
- CoA + Pyruvate => Acetyl-CoA + Formate in the cytosol. pyruvate formate lyase (EC 2.3.1.54), encoded by (657314.3.peg.1679 and 657314.3.peg.1680) or (657314.3.peg.3533 and 657314.3.peg.3534). MetaNetX MNXR4175.
- Acetyl-CoA + phosphate <=> Acetyl phosphate + CoA in the cytosol. phosphotransacetylase (EC 2.3.1.8), encoded by 657314.3.peg.2331. MetaNetX MNXR4502.
- Acetate + ATP <=> Acetyl phosphate + ADP in the cytosol. acetate kinase (EC 2.7.2.1), encoded by 657314.3.peg.2332. MetaNetX MNXR390.
- D-Glyceraldehyde + H+ + NADH <=> Glycerol + NAD+ in the cytosol. alcohol dehydrogenase (glycerol) (EC 1.1.1.1), encoded by 657314.3.peg.1337 or 657314.3.peg.1653 or 657314.3.peg.1693 or 657314.3.peg.1865 or 657314.3.peg.368. MetaNetX MNXR68334.
- butanol + NAD+ <=> Butanal + H+ + NADH in the cytosol. alcohol dehydrogenase (butanol) (EC 1.1.1.-), encoded by 657314.3.peg.1453. MetaNetX MNXR15352.
- 2 Ferricytochrome c + L-lactate => 2 Ferrocytochrome C + 2 H+ + Pyruvate in the cytosol. L-Lactate dehydrogenase, irreversible, encoded by 657314.3.peg.559.
- L-lactate + Ubiquinone-8 => Pyruvate + Ubiquinol-8 in the cytosol. L-Lactate dehydrogenase (ubiquinone) (EC 1.1.2.3), encoded by 657314.3.peg.559. MetaNetX MNXR55668.
- L-lactate + Menaquinone 8 => Menaquinol 8 + Pyruvate in the cytosol. L-Lactate dehydrogenase (menaquinone) (EC 1.1.2.3), encoded by 657314.3.peg.559. MetaNetX MNXR69304.
- L-malate + NADP+ => CO2 + NADPH + Pyruvate in the cytosol. Malic Enzyme (NADP) (EC 1.1.1.40), encoded by 657314.3.peg.1223 or 657314.3.peg.1530. Rhea 18256; KEGG R00216; MetaNetX MNXR101443.
- Dihydroxyacetone phosphate => methylglyoxal + phosphate in the cytosol. Methylglyoxal Synthase (EC 4.2.3.3), encoded by 657314.3.peg.2459. Rhea 17940; KEGG R01016; MetaNetX MNXR101551.
- Reduced glutathione + methylglyoxal => (R)-S-lactoylglutathionate(1-) in the cytosol. Lactoylglutathione Lyase (EC 4.4.1.5), encoded by 657314.3.peg.1044 or 657314.3.peg.1158 or 657314.3.peg.1855. Rhea 19072; KEGG R02530; MetaNetX MNXR100355.
- H2O + (R)-S-lactoylglutathionate(1-) => Reduced glutathione + H+ + D-lactate in the cytosol. Hydroxyacylglutathione Hydrolase (EC 3.1.2.6), encoded by 657314.3.peg.689. Rhea 25248; KEGG R01736; MetaNetX MNXR100353.
- 2 Ferricytochrome c + D-lactate => 2 Ferrocytochrome C + 2 H+ + Pyruvate in the cytosol. D-Lactate dehydrogenase irreversible (EC 1.1.2.4, 1.1.2.5), encoded by 657314.3.peg.2373. MetaNetX MNXR68632.
- D-lactate + Ubiquinone-8 => Pyruvate + Ubiquinol-8 in the cytosol. D-lactate dehydrogenase (EC 1.1.2.4), encoded by 657314.3.peg.2373. MetaNetX MNXR69308.